Ubiquinone and other terpenoid-quinone biosynthesis in Lactiplantibacillus plantarum
Subsystem of Lactobacillus plantarum strain TL2766 (Tjmoutinho/Lactobacillus), a genome-scale metabolic model of Lactiplantibacillus plantarum. It holds 7 reactions and 8 genes.
The model file names no subsystems; reactions are grouped by the subsystem or pathway that their identifiers have in BiGG, VMH, KEGG or MetaCyc, so a group may be only a fragment of its pathway.

1. L-Tyrosine:2-oxoglutarate aminotransferase (rxn00527_c), EC 2.6.1.1, 2.6.1.5, 2.6.1.57
   2-Oxoglutarate + L-Tyrosine ⇌ L-Glutamate + p-hydroxyphenylpyruvate  (cytosol)
   Genes: (1590_._270_._peg_._1525 or 1590_._270_._peg_._1591 or 1590_._270_._peg_._1593 or 1590_._270_._peg_._2021 or 1590_._270_._peg_._277 or 1590_._270_._peg_._278 or 1590_._270_._peg_._846) or 1590_._270_._peg_._2707

2. all-trans-octaprenyl-diphosphate:4-hydroxybenzoate 3-octaprenyltransferase (rxn03893_c), EC 2.5.1.-, 2.5.1.39
   4-Hydroxybenzoate + Farnesylfarnesylgeraniol → PPi + H+ + 3-Octaprenyl-4-hydroxybenzoate  (cytosol)

3. 3-octaprenyl-4-hydroxybenzoate carboxy-lyase (rxn03393_c), EC 4.1.1.-
   H+ + 3-Octaprenyl-4-hydroxybenzoate → CO2 + 2-Octaprenylphenol  (cytosol)

4. rxn03397_c, EC 2.1.1.201
   S-Adenosyl-L-methionine + 2-Octaprenyl-6-methoxy-1,4-benzoquinone → S-Adenosyl-homocysteine + H+ + 2-Octaprenyl-3-methyl-6-methoxy-1,4-benzoquinone  (cytosol)

5. 2-Octaprenyl-3-methyl-6-methoxy-1,4-benzoquinone ,NADPH2:oxygen oxidoreductase (rxn04139_c), EC 1.14.13.-
   NADPH + O2 + H+ + 2-Octaprenyl-3-methyl-6-methoxy-1,4-benzoquinone → H2O + NADP + 2-Octaprenyl-3-methyl-5-hydroxy-6-methoxy-1,4-benzoquinone  (cytosol)

6. 3-demethylubiquinone-9 3-o-methyltransferase (rxn11946_c), EC 2.1.1.64
   S-Adenosyl-L-methionine + 2-Octaprenyl-3-methyl-5-hydroxy-6-methoxy-1,4-benzoquinone → S-Adenosyl-homocysteine + H+ + Ubiquinone-8  (cytosol)

7. S-adenosyl-L-methionine:3-(all-trans-octaprenyl)benzene-1,2-diol 2-O-methyltransferase (rxn03395_c), EC 2.1.1.222
   S-Adenosyl-L-methionine + 2-Octaprenyl-6-hydroxyphenol → S-Adenosyl-homocysteine + H+ + 2-Octaprenyl-6-methoxyphenol  (cytosol)

Genes: 1590_._270_._peg_._1525, 1590_._270_._peg_._1591, 1590_._270_._peg_._1593, 1590_._270_._peg_._2021, 1590_._270_._peg_._277, 1590_._270_._peg_._278, 1590_._270_._peg_._846, 1590_._270_._peg_._2707